One subsystem of L_lactis_NZ9000 (DriesClose/Validation-PaRMMoSaHN), a genome-scale metabolic model of an organism or community that the file does not name: 4 reactions and 1 gene.

- D-glucose-6-phosphate <-> D-fructose-6-phosphate in the cytosol. D-glucose-6-phosphate aldose-ketose-isomerase (EC 5.3.1.9), encoded by KDHFCO_12730.
- beta-D-Glucose 6-phosphate <-> D-fructose-6-phosphate in the cytosol. beta-D-Glucose 6-phosphate ketol-isomerase (EC 5.3.1.9), encoded by KDHFCO_12730.
- D-glucose-6-phosphate <-> beta-D-Glucose 6-phosphate in the cytosol. alpha-D-Glucose 6-phosphate ketol-isomerase (EC 5.3.1.9), encoded by KDHFCO_12730.
- 6-O-phosphonato-alpha-D-glucopyranose <-> 6-O-phosphonato-beta-D-fructofuranose in the cytosol. alpha-D-Glucose 6-phosphate ketol-isomerase (EC 5.3.1.9), encoded by KDHFCO_12730.

Subsystem: D-sorbitol biosynthesis I